A KEGG organism pathway
Organism: Winmispira thermophila DSM 6578 (Prokaryotes > Bacteria > Spirochaetota > Winmispira)
Projected from a reference pathway through KEGG orthologs, so not all of it need apply to this organism.

Reaction sequence 1 (genes listed for only part of it)
Step 1: L-Aspartate => 4-Phospho-L-aspartate. ATP + L-Aspartate <=> ADP + 4-Phospho-L-aspartate (R00480, EC 2.7.2.4). Catalysed by aspartate kinase: Spith_0053, Spith_0568.
Step 2: 4-Phospho-L-aspartate => L-Aspartate 4-semialdehyde. L-Aspartate 4-semialdehyde + Orthophosphate + NADP+ <=> 4-Phospho-L-aspartate + NADPH + H+ (R02291, EC 1.2.1.11). Catalysed by aspartate-semialdehyde dehydrogenase: Spith_1966.
Step 3: L-Aspartate 4-semialdehyde => (2S,4S)-4-Hydroxy-2,3,4,5-tetrahydrodipicolinate. L-Aspartate 4-semialdehyde + Pyruvate <=> (2S,4S)-4-Hydroxy-2,3,4,5-tetrahydrodipicolinate + H2O (R10147, EC 4.3.3.7). Catalysed by 4-hydroxy-tetrahydrodipicolinate synthase: Spith_1305.
Step 4: (2S,4S)-4-Hydroxy-2,3,4,5-tetrahydrodipicolinate => 2,3,4,5-Tetrahydrodipicolinate. 2,3,4,5-Tetrahydrodipicolinate + NAD+ + H2O <=> (2S,4S)-4-Hydroxy-2,3,4,5-tetrahydrodipicolinate + NADH + H+ (R04198, EC 1.17.1.8). Catalysed by 4-hydroxy-tetrahydrodipicolinate reductase: Spith_1304. Alternatively: 2,3,4,5-Tetrahydrodipicolinate + NADP+ + H2O <=> (2S,4S)-4-Hydroxy-2,3,4,5-tetrahydrodipicolinate + NADPH + H+ (R04199, EC 1.17.1.8). Catalysed by 4-hydroxy-tetrahydrodipicolinate reductase: Spith_1304.
Step 5: 2,3,4,5-Tetrahydrodipicolinate => N-Succinyl-2-L-amino-6-oxoheptanedioate. Reaction R04365. No gene is listed for this step.
Step 6: N-Succinyl-2-L-amino-6-oxoheptanedioate <=> N-Succinyl-LL-2,6-diaminoheptanedioate. N-Succinyl-LL-2,6-diaminoheptanedioate + 2-Oxoglutarate <=> N-Succinyl-2-L-amino-6-oxoheptanedioate + L-Glutamate (R04475, EC 2.6.1.17). Catalysed by acetylornithine/N-succinyldiaminopimelate aminotransferase: Spith_2055.
Step 7: N-Succinyl-LL-2,6-diaminoheptanedioate => LL-2,6-Diaminoheptanedioate. N-Succinyl-LL-2,6-diaminoheptanedioate + H2O <=> Succinate + LL-2,6-Diaminoheptanedioate (R02734, EC 3.5.1.18). Catalysed by succinyl-diaminopimelate desuccinylase: Spith_1890.
Step 8: LL-2,6-Diaminoheptanedioate <=> meso-2,6-Diaminoheptanedioate. Reaction R02735. No gene is listed for this step.
Step 9: meso-2,6-Diaminoheptanedioate => L-Lysine. meso-2,6-Diaminoheptanedioate <=> L-Lysine + CO2 (R00451, EC 4.1.1.20). Catalysed by diaminopimelate decarboxylase: Spith_0017.

Further reactions
2,3,4,5-Tetrahydrodipicolinate <=> LL-2,6-Diaminoheptanedioate. LL-2,6-Diaminoheptanedioate + 2-Oxoglutarate <=> 2,3,4,5-Tetrahydrodipicolinate + L-Glutamate + H2O (R07613, EC 2.6.1.83). Catalysed by LL-diaminopimelate aminotransferase: Spith_1834.
meso-2,6-Diaminoheptanedioate => UDP-N-acetylmuramoyl-L-alanyl-gamma-D-glutamyl-meso-2,6-diaminopimelate. ATP + UDP-N-acetylmuramoyl-L-alanyl-D-glutamate + meso-2,6-Diaminoheptanedioate <=> ADP + Orthophosphate + UDP-N-acetylmuramoyl-L-alanyl-gamma-D-glutamyl-meso-2,6-diaminopimelate (R02788, EC 6.3.2.13). Catalysed by UDP-N-acetylmuramoyl-L-alanyl-D-glutamate--2,6-diaminopimelate ligase: Spith_1827.
UDP-N-acetylmuramoyl-L-alanyl-gamma-D-glutamyl-meso-2,6-diaminopimelate => UDP-N-acetylmuramoyl-L-alanyl-D-glutamyl-6-carboxy-L-lysyl-D-alanyl-D-alanine. ATP + UDP-N-acetylmuramoyl-L-alanyl-gamma-D-glutamyl-meso-2,6-diaminopimelate + D-Alanyl-D-alanine <=> ADP + Orthophosphate + UDP-N-acetylmuramoyl-L-alanyl-D-glutamyl-6-carboxy-L-lysyl-D-alanyl-D-alanine (R04617, EC 6.3.2.10). Catalysed by UDP-N-acetylmuramoyl-tripeptide--D-alanyl-D-alanine ligase: Spith_0919.
L-Homoserine <=> L-Aspartate 4-semialdehyde. L-Homoserine + NAD+ <=> L-Aspartate 4-semialdehyde + NADH + H+ (R01773, EC 1.1.1.3). Catalysed by homoserine dehydrogenase: Spith_0178.
L-Homoserine <=> L-Aspartate 4-semialdehyde. L-Homoserine + NADP+ <=> L-Aspartate 4-semialdehyde + NADPH + H+ (R01775, EC 1.1.1.3). Catalysed by homoserine dehydrogenase: Spith_0178.

This pathway is Lysine biosynthesis - Winmispira thermophila DSM 6578.
KEGG pathway stq00300
Class: Metabolism > Amino acid metabolism
